Metabolic pathways - Bordetella pertussis CS (part 7 of 7)
KEGG pathway bpc01100
Organism: Bordetella pertussis CS (Prokaryotes > Bacteria > Betaproteobacteria > Bordetella)
The steps and any description are KEGG's general ones. This genome's genes are matched to them by orthology.

[Further reactions]
Propanoate <=> Propanoyl-CoA. ATP + Propanoate + CoA <=> ADP + Orthophosphate + Propanoyl-CoA (R00920, EC 6.2.1.13). Catalysed by acetate---CoA ligase (ADP-forming): BPTD_0679, BPTD_1905.
Propanoate <=> Propanoyl-CoA. ATP + Propanoate + CoA <=> AMP + Diphosphate + Propanoyl-CoA (R00925, EC 6.2.1.1). Catalysed by acetyl-CoA synthetase: BPTD_2334, BPTD_2366, BPTD_2841.
Propanoate <=> Propanoyl phosphate. ATP + Propanoate <=> ADP + Propanoyl phosphate (R01353, EC 2.7.2.1). Catalysed by acetate kinase: ackA.
myo-Inositol 4-phosphate <=> myo-Inositol. myo-Inositol 4-phosphate + H2O <=> myo-Inositol + Orthophosphate (R01186, EC 3.1.3.25). Catalysed by myo-inositol-1(or 4)-monophosphatase: suhB, BPTD_2766.
4-Aminobutyraldehyde <=> 4-Aminobutanoate. 4-Aminobutyraldehyde + NADP+ + H2O <=> 4-Aminobutanoate + NADPH + H+ (R01986, EC 1.2.1.3). Catalysed by aldehyde dehydrogenase (NAD+): BPTD_0468.
4-Aminobutyraldehyde <=> 4-Aminobutanoate. 4-Aminobutyraldehyde + NAD+ + H2O <=> 4-Aminobutanoate + NADH + H+ (R02549, EC 1.2.1.3). Catalysed by aldehyde dehydrogenase (NAD+): BPTD_0468.
Carboxyspermidine <=> Spermidine. Carboxyspermidine <=> Spermidine + CO2 (R09081, EC 4.1.1.96). Catalysed by carboxynorspermidine decarboxylase: nspC.
5-Hydroxy-N-formylkynurenine <=> 5-Hydroxykynurenine. 5-Hydroxy-N-formylkynurenine + H2O <=> 5-Hydroxykynurenine + Formate (R04911, EC 3.5.1.9). Catalysed by arylformamidase: BPTD_1224.
3,4-Dihydroxymandelaldehyde <=> 3,4-Dihydroxyphenylethyleneglycol. 3,4-Dihydroxyphenylethyleneglycol + NAD+ <=> 3,4-Dihydroxymandelaldehyde + NADH + H+ (R04880, EC 1.1.1.1). Catalysed by alcohol dehydrogenase: BPTD_2561; S-(hydroxymethyl)glutathione dehydrogenase / alcohol dehydrogenase: adhI.
N-Methylhydantoin <=> N-Carbamoylsarcosine. ATP + N-Methylhydantoin + 2 H2O <=> ADP + Orthophosphate + N-Carbamoylsarcosine (R03187, EC 3.5.2.14). Catalysed by N-methylhydantoinase A: hyuA (BPTD_0754), hyuA (BPTD_0819); N-methylhydantoinase B: hyuB (BPTD_0755), hyuB (BPTD_0818).
L-Glutamate 5-semialdehyde <=> L-Glutamate. L-Glutamate 5-semialdehyde + NAD+ + H2O <=> L-Glutamate + NADH + H+ (R00245, EC 1.2.1.88). Catalysed by 1-pyrroline-5-carboxylate dehydrogenase: BPTD_0444; RHH-type transcriptional regulator, proline utilization regulon repressor / proline dehydrogenase / delta 1-pyrroline-5-carboxylate dehydrogenase: putA.
sn-Glycerol 3-phosphate <=> Glycerone phosphate. sn-Glycerol 3-phosphate + NAD+ <=> Glycerone phosphate + NADH + H+ (R00842, EC 1.1.1.94). Catalysed by glycerol-3-phosphate dehydrogenase (NAD(P)+): gpsA (BPTD_0610).
sn-Glycerol 3-phosphate <=> Glycerone phosphate. sn-Glycerol 3-phosphate + NADP+ <=> Glycerone phosphate + NADPH + H+ (R00844, EC 1.1.1.94). Catalysed by glycerol-3-phosphate dehydrogenase (NAD(P)+): gpsA.
sn-Glycerol 3-phosphate <=> Glycerol. ATP + Glycerol <=> ADP + sn-Glycerol 3-phosphate (R00847, EC 2.7.1.30). Catalysed by glycerol kinase: glpK (BPTD_3768).
sn-Glycerol 3-phosphate <=> Glycerone phosphate. sn-Glycerol 3-phosphate + FAD <=> Glycerone phosphate + FADH2 (R00848, EC 1.1.5.3). Catalysed by glycerol-3-phosphate dehydrogenase: BPTD_2602.
sn-Glycerol 3-phosphate <=> 1-Acyl-sn-glycerol 3-phosphate. Acyl phosphate + sn-Glycerol 3-phosphate <=> 1-Acyl-sn-glycerol 3-phosphate + Orthophosphate (R12241, EC 2.3.1.275). Catalysed by acyl phosphate:glycerol-3-phosphate acyltransferase: BPTD_1696.
1,2-Diacyl-sn-glycerol <=> Phosphatidate. ATP + 1,2-Diacyl-sn-glycerol <=> ADP + Phosphatidate (R02240, EC 2.7.1.107). Catalysed by diacylglycerol kinase (ATP): dgkA (BPTD_3442).
CDP-diacylglycerol <=> Phosphatidylglycerophosphate. CDP-diacylglycerol + sn-Glycerol 3-phosphate <=> CMP + Phosphatidylglycerophosphate (R01801, EC 2.7.8.5). Catalysed by CDP-diacylglycerol---glycerol-3-phosphate 3-phosphatidyltransferase: pgsA (BPTD_2049).
Phosphatidylglycerophosphate <=> Phosphatidylglycerol. Phosphatidylglycerophosphate + H2O <=> Phosphatidylglycerol + Orthophosphate (R02029, EC 3.1.3.27). Catalysed by phosphatidylglycerophosphatase A: BPTD_3438.
Cardiolipin <=> Phosphatidylglycerol. 2 Phosphatidylglycerol <=> Cardiolipin + Glycerol (R07390, EC 2.7.8.-). Catalysed by cardiolipin synthase A/B: BPTD_0717, BPTD_1325, BPTD_2187, BPTD_3465, family.
Cardiolipin <=> Phosphatidylglycerol. Phosphatidylglycerol + Phosphatidylethanolamine <=> Cardiolipin + Ethanolamine (R11062, EC 2.7.8.-). Catalysed by cardiolipin synthase C: BPTD_3055, protein.
D-Glucose 6-phosphate <=> D-Fructose 6-phosphate (R00771, EC 5.3.1.9). Catalysed by glucose-6-phosphate isomerase: pgi.
D-Ornithine <=> 5-Amino-2-oxopentanoic acid. D-Ornithine + 2-Oxo acid <=> 5-Amino-2-oxopentanoic acid + D-Amino acid (R02459, EC 2.6.1.21). Catalysed by D-alanine transaminase: BPTD_0101, BPTD_0770.
Glutathione <=> Cys-Gly. Glutathione + H2O <=> Cys-Gly + L-Glutamate (R00494, EC 3.4.19.13). Catalysed by gamma-glutamyltranspeptidase / glutathione hydrolase: ggt (BPTD_0277), BPTD_2651, BPTD_3016, BPTD_3070.
Cys-Gly <=> Glycine + L-Cysteine. Cys-Gly + H2O <=> L-Cysteine + Glycine (R00899, EC 3.4.11.1, 3.4.11.2). Catalysed by leucyl aminopeptidase: pepA (BPTD_2378); aminopeptidase N: pepN (BPTD_0866).
Glutathione <=> (5-L-Glutamyl)-L-amino acid. Glutathione + L-Amino acid <=> Cys-Gly + (5-L-Glutamyl)-L-amino acid (R01262, EC 2.3.2.2). Catalysed by gamma-glutamyltranspeptidase / glutathione hydrolase: ggt, BPTD_2651, BPTD_3016, BPTD_3070.
Glutathione <=> R-S-Glutathione. RX + Glutathione <=> Halide + R-S-Glutathione (R03522, EC 2.5.1.18). Catalysed by glutathione S-transferase: BPTD_0073, BPTD_0530, BPTD_1001, gst (BPTD_1643), BPTD_3604.
R-S-Glutathione <=> R-S-Cysteinylglycine. R-S-Glutathione + H2O <=> R-S-Cysteinylglycine + L-Glutamate (R03916, EC 2.3.2.2). Catalysed by gamma-glutamyltranspeptidase / glutathione hydrolase: ggt, BPTD_2651, BPTD_3016, BPTD_3070.
R-S-Cysteinylglycine <=> S-Substituted L-cysteine. R-S-Cysteinylglycine + H2O <=> S-Substituted L-cysteine + Glycine (R04951, EC 3.4.11.1, 3.4.11.2). Catalysed by leucyl aminopeptidase: pepA; aminopeptidase N: pepN.
Glutathione disulfide <=> Glutathione. 2 Glutathione + NADP+ <=> Glutathione disulfide + NADPH + H+ (R00115, EC 1.8.1.7). Catalysed by glutathione reductase (NADPH): gor (BPTD_2086).
Glutathione <=> 5-Oxoproline + Cys-Gly. Glutathione <=> Cys-Gly + 5-Oxoproline (R11861, EC 4.3.2.7). Catalysed by glutathione-specific gamma-glutamylcyclotransferase: BPTD_2974, BPTD_3210.
Glutathione disulfide <=> Glutathione. Hydrogen peroxide + 2 Glutathione <=> Glutathione disulfide + 2 H2O (R00274, EC 1.11.1.9). Catalysed by glutathione peroxidase: BPTD_1291.
Glutathione disulfide <=> Glutathione. 2 Glutathione + ROOH <=> Glutathione disulfide + H2O + ROH (R12578, EC 1.11.1.27). Catalysed by glutathione-dependent peroxiredoxin: BPTD_1706; glutaredoxin/glutathione-dependent peroxiredoxin: BPTD_2673.
L-Fuculose 1-phosphate <=> Glycerone phosphate. L-Fuculose 1-phosphate <=> Glycerone phosphate + (S)-Lactaldehyde (R02262, EC 4.1.2.17). Catalysed by L-fuculose-phosphate aldolase: BPTD_2620.
Nitroalkane <=> Nitrite. Ethylnitronate + Oxygen + Reduced FMN <=> Acetaldehyde + Nitrite + FMN + H2O (R00025, EC 1.13.12.16). Catalysed by nitronate monooxygenase: BPTD_3263.
Peptide <=> L-Proline. Peptide + H2O <=> L-Proline + Peptide (R00135, EC 3.4.11.5). Catalysed by proline iminopeptidase: BPTD_3636.
(R)-Malate <=> Pyruvate. (R)-Malate + NAD+ <=> Pyruvate + CO2 + NADH + H+ (R00215, EC 1.1.1.83). Catalysed by tartrate dehydrogenase/decarboxylase / D-malate dehydrogenase: BPTD_2250.
L-Asparagine <=> L-Aspartate. L-Asparagine + H2O <=> L-Aspartate + Ammonia (R00485, EC 3.5.1.1). Catalysed by L-asparaginase / beta-aspartyl-peptidase: BPTD_2355.
Formamide <=> Ammonia. Formamide + H2O <=> Formate + Ammonia (R00524, EC 3.5.1.49). Catalysed by formamidase: fmdA (BPTD_1498).
L-Asparagine <=> L-Aspartate. ATP + L-Aspartate + L-Glutamine + H2O <=> AMP + Diphosphate + L-Asparagine + L-Glutamate (R00578, EC 6.3.5.4). Catalysed by asparagine synthase (glutamine-hydrolysing): BPTD_3108.
ITP <=> IMP. ITP + H2O <=> IMP + Diphosphate (R00720, EC 3.6.1.66). Catalysed by XTP/dITP diphosphohydrolase: BPTD_1575.
ITP <=> IDP. ATP + IDP <=> ADP + ITP (R00722, EC 2.7.4.6). Catalysed by nucleoside-diphosphate kinase: ndk.
Ethanol <=> Acetaldehyde. Ethanol + NAD+ <=> Acetaldehyde + NADH + H+ (R00754, EC 1.1.1.1). Catalysed by alcohol dehydrogenase: BPTD_2561; S-(hydroxymethyl)glutathione dehydrogenase / alcohol dehydrogenase: adhI.
ADP-ribose <=> D-Ribose 5-phosphate. ADP-ribose + H2O <=> AMP + D-Ribose 5-phosphate (R01054, EC 3.6.1.13, 3.6.1.-). Catalysed by ADP-ribose diphosphatase: BPTD_1185.
O-Acetyl-L-homoserine <=> L-Homocysteine. O-Acetyl-L-homoserine + Hydrogen sulfide <=> L-Homocysteine + Acetate (R01287, EC 2.5.1.49). Catalysed by O-acetylhomoserine (thiol)-lyase: BPTD_3475.
Acyl-[acyl-carrier protein] <=> trans-2,3-Dehydroacyl-[acyl-carrier protein]. Acyl-[acyl-carrier protein] + NADP+ <=> trans-2,3-Dehydroacyl-[acyl-carrier protein] + NADPH + H+ (R01404, EC 1.3.1.10). Catalysed by enoyl-[acyl-carrier protein] reductase I: fabI.
Cob(I)alamin <=> Cobamide coenzyme. ATP + Cob(I)alamin <=> Triphosphate + Cobamide coenzyme (R01492, EC 2.5.1.17). Catalysed by cob(I)alamin adenosyltransferase: BPTD_3053.
Deoxycytidine <=> dCMP. dCMP + H2O <=> Deoxycytidine + Orthophosphate (R01664, EC 3.1.3.5). Catalysed by 5'-nucleotidase: BPTD_0239; 5'/3'-nucleotidase: surE.
Pyridoxal <=> Pyridoxamine. Pyridoxamine + H2O + Oxygen <=> Pyridoxal + Ammonia + Hydrogen peroxide (R01710, EC 1.4.3.5). Catalysed by pyridoxamine 5'-phosphate oxidase: pdxH.
Pyridoxal <=> Pyridoxine. Pyridoxine + Oxygen <=> Pyridoxal + Hydrogen peroxide (R01711, EC 1.4.3.5). Catalysed by pyridoxamine 5'-phosphate oxidase: pdxH.
(R)-S-Lactoylglutathione <=> (R)-Lactate. (R)-S-Lactoylglutathione + H2O <=> Glutathione + (R)-Lactate (R01736, EC 3.1.2.6). Catalysed by hydroxyacylglutathione hydrolase: gloB (BPTD_3173).
O-Acetyl-L-homoserine <=> L-Homoserine. Acetyl-CoA + L-Homoserine <=> CoA + O-Acetyl-L-homoserine (R01776, EC 2.3.1.31). Catalysed by homoserine O-acetyltransferase/O-succinyltransferase: metX.
O-Acetyl-L-homoserine <=> L-Homocysteine. O-Acetyl-L-homoserine + Thiosulfate + Thioredoxin + H+ <=> L-Homocysteine + Sulfite + Thioredoxin disulfide + Acetate (R02026). Catalysed by O-acetylhomoserine (thiol)-lyase: BPTD_3475.
Imidazole-4-acetaldehyde <=> Imidazole-4-acetate. Imidazole-4-acetaldehyde + NAD+ + H2O <=> Imidazole-4-acetate + NADH + H+ (R04065, EC 1.2.1.3). Catalysed by aldehyde dehydrogenase (NAD+): BPTD_0468.
Nicotinamide-beta-riboside <=> Nicotinamide D-ribonucleotide. Nicotinamide D-ribonucleotide + H2O <=> Nicotinamide-beta-riboside + Orthophosphate (R02323, EC 3.1.3.5). Catalysed by 5'-nucleotidase: BPTD_0239; 5'/3'-nucleotidase: surE.
Nicotinamide D-ribonucleotide <=> NAD+. NAD+ + H2O <=> AMP + Nicotinamide D-ribonucleotide (R00103, EC 3.6.1.22). Catalysed by NAD+ diphosphatase: nudC.
Nicotinamide D-ribonucleotide <=> NAD+. ATP + Nicotinamide D-ribonucleotide <=> Diphosphate + NAD+ (R00137, EC 2.7.7.18). Catalysed by nicotinate-nucleotide adenylyltransferase: nadD.
Nicotinamide D-ribonucleotide <=> Nicotinate D-ribonucleotide. Nicotinamide D-ribonucleotide + H2O <=> Nicotinate D-ribonucleotide + Ammonia (R02322, EC 3.5.1.42). Catalysed by nicotinamide-nucleotide amidase: BPTD_3439.
Deoxyuridine <=> dUMP. dUMP + H2O <=> Deoxyuridine + Orthophosphate (R02102, EC 3.1.3.5). Catalysed by 5'-nucleotidase: BPTD_0239; 5'/3'-nucleotidase: surE.
(R)-Lactaldehyde <=> Methylglyoxal. (R)-Lactaldehyde + NAD+ <=> Methylglyoxal + NADH + H+ (R02527, EC 1.1.1.79). Catalysed by glyoxylate/hydroxypyruvate reductase: BPTD_0249, BPTD_2263.
(R)-S-Lactoylglutathione <=> Methylglyoxal. (R)-S-Lactoylglutathione <=> Glutathione + Methylglyoxal (R02530, EC 4.4.1.5). Catalysed by lactoylglutathione lyase: gloA (BPTD_0037).
beta-D-Fructose 6-phosphate <=> alpha-D-Glucose 6-phosphate. alpha-D-Glucose 6-phosphate <=> beta-D-Fructose 6-phosphate (R02740, EC 5.3.1.9). Catalysed by glucose-6-phosphate isomerase: pgi.
3-Oxoacyl-[acyl-carrier protein] <=> (3R)-3-Hydroxyacyl-[acyl-carrier protein]. (3R)-3-Hydroxyacyl-[acyl-carrier protein] + NADP+ <=> 3-Oxoacyl-[acyl-carrier protein] + NADPH + H+ (R02767, EC 1.1.1.100). Catalysed by 3-oxoacyl-[acyl-carrier protein] reductase: BPTD_0217, fabG, BPTD_0810, BPTD_1125, BPTD_1213, BPTD_1647, BPTD_1650, BPTD_2793, BPTD_2844, BPTD_2977.
(3R)-3-Hydroxyacyl-[acyl-carrier protein] <=> trans-2,3-Dehydroacyl-[acyl-carrier protein]. (3R)-3-Hydroxyacyl-[acyl-carrier protein] <=> trans-2,3-Dehydroacyl-[acyl-carrier protein] + H2O (R10208, EC 4.2.1.59). Catalysed by 3-hydroxyacyl-[acyl-carrier-protein] dehydratase: fabZ.
UDP-N-acetylmuramoyl-L-alanine <=> UDP-N-acetylmuramoyl-L-alanyl-D-glutamate. ATP + UDP-N-acetylmuramoyl-L-alanine + D-Glutamate <=> ADP + Orthophosphate + UDP-N-acetylmuramoyl-L-alanyl-D-glutamate (R02783, EC 6.3.2.9). Catalysed by UDP-N-acetylmuramoylalanine--D-glutamate ligase: murD (BPTD_2992).
UDPMurNAc(oyl-L-Ala-D-gamma-Glu-L-Lys-D-Ala-D-Ala) <=> MurAc(oyl-L-Ala-D-gamma-Glu-L-Lys-D-Ala-D-Ala)-diphospho-undecaprenol. UDPMurNAc(oyl-L-Ala-D-gamma-Glu-L-Lys-D-Ala-D-Ala) + di-trans,poly-cis-Undecaprenyl phosphate <=> UMP + MurAc(oyl-L-Ala-D-gamma-Glu-L-Lys-D-Ala-D-Ala)-diphospho-undecaprenol (R05629, EC 2.7.8.13). Catalysed by phospho-N-acetylmuramoyl-pentapeptide-transferase: mraY.
MurAc(oyl-L-Ala-D-gamma-Glu-L-Lys-D-Ala-D-Ala)-diphospho-undecaprenol <=> Undecaprenyl-diphospho-N-acetylmuramoyl-(N-acetylglucosamine)-L-alanyl-gamma-D-glutamyl-L-lysyl-D-alanyl-D-alanine. MurAc(oyl-L-Ala-D-gamma-Glu-L-Lys-D-Ala-D-Ala)-diphospho-undecaprenol + UDP-N-acetyl-alpha-D-glucosamine <=> Undecaprenyl-diphospho-N-acetylmuramoyl-(N-acetylglucosamine)-L-alanyl-gamma-D-glutamyl-L-lysyl-D-alanyl-D-alanine + UDP (R05662, EC 2.4.1.227). Catalysed by UDP-N-acetylglucosamine--N-acetylmuramyl-(pentapeptide) pyrophosphoryl-undecaprenol N-acetylglucosamine transferase: murG.
XTP <=> Xanthosine 5'-phosphate. XTP + H2O <=> Xanthosine 5'-phosphate + Diphosphate (R02720, EC 3.6.1.66). Catalysed by XTP/dITP diphosphohydrolase: BPTD_1575.
Pantetheine <=> Pantetheine 4'-phosphate. ATP + Pantetheine <=> ADP + Pantetheine 4'-phosphate (R02971, EC 2.7.1.33). Catalysed by type III pantothenate kinase: baf.
3-Mercaptolactate <=> Mercaptopyruvate. 3-Mercaptolactate + NAD+ <=> Mercaptopyruvate + NADH + H+ (R03104, EC 1.1.1.27). Catalysed by L-lactate dehydrogenase: ldh.
UDP-N-acetylmuramoyl-L-alanine <=> UDP-N-acetylmuramate. ATP + UDP-N-acetylmuramate + L-Alanine <=> ADP + Orthophosphate + UDP-N-acetylmuramoyl-L-alanine (R03193, EC 6.3.2.8). Catalysed by UDP-N-acetylmuramate--alanine ligase: murC (BPTD_2989).
4-Trimethylammoniobutanal <=> 4-Trimethylammoniobutanoate. 4-Trimethylammoniobutanal + NAD+ + H2O <=> 4-Trimethylammoniobutanoate + NADH + H+ (R03283, EC 1.2.1.3). Catalysed by aldehyde dehydrogenase (NAD+): BPTD_0468.
2-Carboxy-2,5-dihydro-5-oxofuran-2-acetate <=> 2-Oxo-2,3-dihydrofuran-5-acetate. 2-Carboxy-2,5-dihydro-5-oxofuran-2-acetate <=> 2-Oxo-2,3-dihydrofuran-5-acetate + CO2 (R03470, EC 4.1.1.44). Catalysed by 4-carboxymuconolactone decarboxylase: pcaC (BPTD_0298).
3'-AMP <=> Adenosine. 3'-AMP + H2O <=> Adenosine + Orthophosphate (R01562, EC 3.1.3.6). Catalysed by 5'/3'-nucleotidase: surE.
3'-UMP <=> Uridine. 3'-UMP + H2O <=> Uridine + Orthophosphate (R01877, EC 3.1.3.6). Catalysed by 5'/3'-nucleotidase: surE.
Carbamate <=> Carbamoyl phosphate. ATP + Carbamate <=> ADP + Carbamoyl phosphate (R01395, EC 6.3.5.5). Catalysed by carbamoyl-phosphate synthase large subunit: carB; carbamoyl-phosphate synthase small subunit: carA.
Glutaminyl-tRNA <=> L-Glutamine. ATP + L-Glutamine + tRNA(Gln) <=> AMP + Diphosphate + Glutaminyl-tRNA (R03652, EC 6.1.1.18). Catalysed by glutaminyl-tRNA synthetase: glnS (BPTD_3185).
Glutaminyl-tRNA <=> L-Glutamyl-tRNA(Gln). Glutaminyl-tRNA + L-Glutamate + Orthophosphate + ADP <=> L-Glutamyl-tRNA(Gln) + L-Glutamine + ATP + H2O (R03905, EC 6.3.5.7). Catalysed by aspartyl-tRNA(Asn)/glutamyl-tRNA(Gln) amidotransferase subunit A: BPTD_1847, BPTD_3278, BPTD_3378; aspartyl-tRNA(Asn)/glutamyl-tRNA(Gln) amidotransferase subunit B: gatB (BPTD_0366); aspartyl-tRNA(Asn)/glutamyl-tRNA(Gln) amidotransferase subunit C: gatC (BPTD_0368).
3'-CMP <=> Cytidine. 3'-CMP + H2O <=> Cytidine + Orthophosphate (R02370, EC 3.1.3.6). Catalysed by 5'/3'-nucleotidase: surE.
3-Hydroxyisovaleryl-CoA <=> 3-Methylcrotonyl-CoA. 3-Hydroxyisovaleryl-CoA <=> 3-Methylcrotonyl-CoA + H2O (R04137, EC 4.2.1.17). Catalysed by enoyl-CoA hydratase: BPTD_3236.
(2S,3S)-3-Hydroxy-2-methylbutanoyl-CoA <=> 2-Methylbut-2-enoyl-CoA. (2S,3S)-3-Hydroxy-2-methylbutanoyl-CoA <=> 2-Methylbut-2-enoyl-CoA + H2O (R04204, EC 4.2.1.17). Catalysed by enoyl-CoA hydratase: BPTD_3236.
2-Methylbut-2-enoyl-CoA <=> (S)-2-Methylbutanoyl-CoA. (S)-2-Methylbutanoyl-CoA + Acceptor <=> 2-Methylbut-2-enoyl-CoA + Reduced acceptor (R03172, EC 1.3.8.7). Catalysed by acyl-CoA dehydrogenase: BPTD_0305, BPTD_0436, BPTD_0632.
O-1-Alk-1-enyl-2-acyl-sn-glycero-3-phosphoethanolamine <=> 1-Alkenyl-2-acylglycerol. O-1-Alk-1-enyl-2-acyl-sn-glycero-3-phosphoethanolamine + H2O <=> 1-Alkenyl-2-acylglycerol + Ethanolamine phosphate (R07381, EC 3.1.4.3). Catalysed by phospholipase C: BPTD_2296.
Cortolone <=> Tetrahydrocortisone. Cortolone + NAD+ <=> Tetrahydrocortisone + NADH + H+ (R04831, EC 1.1.1.53). Catalysed by 3alpha(or 20beta)-hydroxysteroid dehydrogenase: BPTD_2805.
Cortol <=> Urocortisol. Cortol + NAD+ <=> Urocortisol + NADH + H+ (R04834, EC 1.1.1.53). Catalysed by 3alpha(or 20beta)-hydroxysteroid dehydrogenase: BPTD_2805.
Pregnanediol <=> Pregnanolone. Pregnanediol + NAD+ <=> Pregnanolone + NADH + H+ (R04847, EC 1.1.1.53). Catalysed by 3alpha(or 20beta)-hydroxysteroid dehydrogenase: BPTD_2805.
3-(3-Hydroxyphenyl)propanoic acid <=> 3-(2,3-Dihydroxyphenyl)propanoate. 3-(3-Hydroxyphenyl)propanoic acid + Oxygen + NADH + H+ <=> 3-(2,3-Dihydroxyphenyl)propanoate + H2O + NAD+ (R06786, EC 1.14.13.127). Catalysed by 3-(3-hydroxy-phenyl)propionate hydroxylase: BPTD_3093.
Phenylpropanoate <=> cis-3-(Carboxy-ethyl)-3,5-cyclo-hexadiene-1,2-diol. Phenylpropanoate + Oxygen + NADH + H+ <=> cis-3-(Carboxy-ethyl)-3,5-cyclo-hexadiene-1,2-diol + NAD+ (R06782, EC 1.14.12.19). Catalysed by 3-phenylpropionate/trans-cinnamate dioxygenase ferredoxin reductase component: BPTD_0594, BPTD_1633; 3-phenylpropionate/trans-cinnamate dioxygenase ferredoxin component: BPTD_0595.
5-Hydroxyindoleacetaldehyde <=> 5-Hydroxyindoleacetate. 5-Hydroxyindoleacetaldehyde + NAD+ + H2O <=> 5-Hydroxyindoleacetate + H+ + NADH (R04903, EC 1.2.1.3). Catalysed by aldehyde dehydrogenase (NAD+): BPTD_0468.
L-Selenocystathionine <=> Selenohomocysteine. L-Selenocystathionine + H2O <=> Selenohomocysteine + Ammonia + Pyruvate (R04941, EC 4.4.1.13). Catalysed by cysteine-S-conjugate beta-lyase: metC.
Selenohomocysteine <=> L-Selenomethionine. Selenohomocysteine + 5-Methyltetrahydropteroyltri-L-glutamate <=> L-Selenomethionine + Tetrahydropteroyltri-L-glutamate (R09365, EC 2.1.1.13, 2.1.1.14). Catalysed by 5-methyltetrahydrofolate--homocysteine methyltransferase: metH; 5-methyltetrahydropteroyltriglutamate--homocysteine methyltransferase: metE.
L-Selenomethionine <=> Selenomethionyl-tRNA(Met). ATP + L-Selenomethionine + tRNA(Met) <=> AMP + Diphosphate + Selenomethionyl-tRNA(Met) (R04773, EC 6.1.1.10). Catalysed by methionyl-tRNA synthetase: metG (BPTD_0177).
Guanosine 3'-phosphate <=> Guanosine. Guanosine 3'-phosphate + H2O <=> Guanosine + Orthophosphate (R02148, EC 3.1.3.6). Catalysed by 5'/3'-nucleotidase: surE.
trans-3-Chloroacrylic acid <=> trans-3-Chloroallyl aldehyde. trans-3-Chloroallyl aldehyde + H2O <=> trans-3-Chloroacrylic acid + 2 H+ (R05237, EC 1.2.1.3). Catalysed by aldehyde dehydrogenase (NAD+): BPTD_0468.
trans-3-Chloroallyl aldehyde <=> trans-3-Chloro-2-propene-1-ol. trans-3-Chloro-2-propene-1-ol + NAD+ <=> trans-3-Chloroallyl aldehyde + NADH + H+ (R05233, EC 1.1.1.1). Catalysed by alcohol dehydrogenase: BPTD_2561; S-(hydroxymethyl)glutathione dehydrogenase / alcohol dehydrogenase: adhI.
cis-3-Chloroacrylic acid <=> cis-3-Chloroallyl aldehyde. cis-3-Chloroallyl aldehyde + H2O <=> cis-3-Chloroacrylic acid + 2 H+ (R05238, EC 1.2.1.3). Catalysed by aldehyde dehydrogenase (NAD+): BPTD_0468.
cis-3-Chloroallyl aldehyde <=> cis-3-Chloro-2-propene-1-ol. cis-3-Chloro-2-propene-1-ol + NAD+ <=> cis-3-Chloroallyl aldehyde + NADH + H+ (R05234, EC 1.1.1.1). Catalysed by alcohol dehydrogenase: BPTD_2561; S-(hydroxymethyl)glutathione dehydrogenase / alcohol dehydrogenase: adhI.
Chloroacetic acid <=> Chloroacetaldehyde. Chloroacetaldehyde + NAD+ + H2O <=> Chloroacetic acid + NADH + H+ (R05286, EC 1.2.1.3). Catalysed by aldehyde dehydrogenase (NAD+): BPTD_0468.
Chloroacetic acid <=> Glycolate. Chloroacetic acid + H2O <=> Glycolate + Hydrochloric acid (R05287, EC 3.8.1.2). Catalysed by 2-haloacid dehalogenase: BPTD_1987.
Adipyl-CoA <=> 5-Carboxy-2-pentenoyl-CoA. Adipyl-CoA + FAD <=> 5-Carboxy-2-pentenoyl-CoA + FADH2 (R06943, EC 1.3.99.-). Catalysed by acyl-CoA dehydrogenase: BPTD_3265.
cis-2-Chloro-4-carboxymethylenebut-2-en-1,4-olide <=> 2-Chloromaleylacetate. cis-2-Chloro-4-carboxymethylenebut-2-en-1,4-olide + H2O <=> 2-Chloromaleylacetate (R05511, EC 3.1.1.45). Catalysed by carboxymethylenebutenolidase: BPTD_1246, BPTD_2671.
L-Allothreonine <=> Glycine. L-Allothreonine <=> Glycine + Acetaldehyde (R06171, EC 4.1.2.48). Catalysed by threonine aldolase: ltaE.
(R,R)-Tartaric acid <=> 2-Hydroxy-3-oxosuccinate. (R,R)-Tartaric acid + NAD+ <=> 2-Hydroxy-3-oxosuccinate + NADH + H+ (R06180, EC 1.1.1.93). Catalysed by tartrate dehydrogenase/decarboxylase / D-malate dehydrogenase: BPTD_2250.
(R)-Lipoate <=> Lipoyl-AMP. ATP + (R)-Lipoate <=> Diphosphate + Lipoyl-AMP (R07770, EC 6.3.1.20). Catalysed by lipoate---protein ligase: BPTD_1287.
4-Fluoromuconolactone <=> 2-Maleylacetate. 4-Fluoromuconolactone + H2O <=> 2-Maleylacetate + Hydrofluoric acid (R08121, EC 3.1.1.45). Catalysed by carboxymethylenebutenolidase: BPTD_1246, BPTD_2671.
Biotin sulfoxide <=> Biotin. Biotin sulfoxide + NADPH + H+ <=> Biotin + NADP+ + H2O (R10127, EC 1.-.-.-). Catalysed by biotin/methionine sulfoxide reductase: BPTD_0682.
2-Furoyl-CoA <=> S-(5-Hydroxy-2-furoyl)-CoA. 2-Furoyl-CoA + Acceptor + H2O <=> S-(5-Hydroxy-2-furoyl)-CoA + Reduced acceptor (R02987, EC 1.3.99.8). Catalysed by 2-furoyl-CoA dehydrogenase 2Fe-2S iron sulfur subunit: BPTD_0692.
(S)-2-Aminobutanoate <=> 2-Oxobutanoate. (S)-2-Aminobutanoate + 2-Oxoglutarate <=> 2-Oxobutanoate + L-Glutamate (R10991, EC 2.6.1.42). Catalysed by branched-chain amino acid aminotransferase: ilvE, BPTD_3518.
gamma-L-Glutamyl-L-2-aminobutyrate <=> Ophthalmate. ATP + gamma-L-Glutamyl-L-2-aminobutyrate + Glycine <=> ADP + Orthophosphate + Ophthalmate (R10994, EC 6.3.2.3). Catalysed by glutathione synthase: gshB.
(R)-Lipoate <=> Enzyme N6-(lipoyl)lysine. ATP + (R)-Lipoate + [Lipoyl-carrier protein]-L-lysine <=> Protein N6-(lipoyl)lysine + AMP + Diphosphate (R11143, EC 6.3.1.20). Catalysed by lipoate---protein ligase: BPTD_1287.
H. pylori KDO2-lipid IVA <=> Stearoyl-KDO2-lipid IVA. Octadecanoyl-[acyl-carrier protein] + H. pylori KDO2-lipid IVA <=> Stearoyl-KDO2-lipid IVA + Acyl-carrier protein (R12193, EC 2.3.1.-). Catalysed by Kdo2-lipid IVA lauroyltransferase/acyltransferase: BPTD_3037.
Acyl-[acyl-carrier protein] <=> Acyl phosphate. Acyl-[acyl-carrier protein] + Orthophosphate <=> Acyl phosphate + Acyl-carrier protein (R12240, EC 2.3.1.274). Catalysed by phosphate acyltransferase: BPTD_2402.
(R)-Lipoate <=> Lipoylprotein. ATP + (R)-Lipoate + Glycine cleavage system H <=> Lipoylprotein + AMP + Diphosphate (R12433, EC 6.3.1.20). Catalysed by lipoate---protein ligase: BPTD_1287.
Dihydrolipoate <=> Dihydrolipoyl-AMP. ATP + Dihydrolipoate <=> Dihydrolipoyl-AMP + Diphosphate (R12434). Catalysed by lipoate---protein ligase: BPTD_1287.
Pre-alcaligin <=> Alcaligin. Pre-alcaligin + ATP <=> Alcaligin + Diphosphate + AMP (R13592, EC 6.3.2.-). Catalysed by alcaligin synthetase: alcC (BPTD_2416).
Acyl-[acyl-carrier protein] + Malonyl-[acyl-carrier protein] <=> 3-Oxoacyl-[acyl-carrier protein] + CO2 + Acyl-carrier protein (R02768, EC 2.3.1.179). Catalysed by 3-oxoacyl-[acyl-carrier-protein] synthase II: fabF.

[Other genes on the map]
BPTD_2136: cytochrome [K00405]
BPTD_2138: putative cytochrome [K00406]
BPTD_2137: putative cytochrome [K00407]
petA (BPTD_0255): ubiquinol-cytochrome [K00411; EC 7.1.1.8]
petB (BPTD_0256): cytochrome [K00412]
petC (BPTD_0257): cytochrome C1 precursor [K00413]
BPTD_0269: hypothetical protein [K00424; EC 7.1.1.7]
BPTD_1736: fatty acid desaturase [K00507; EC 1.14.19.1]
atpB (BPTD_3239): F0F1 ATP synthase subunit [K02108]
atpF (BPTD_3241): F0F1 ATP synthase subunit [K02109]
atpE (BPTD_3240): F0F1 ATP synthase subunit [K02110]
atpA (BPTD_3243): F0F1 ATP synthase subunit alpha [K02111; EC 7.1.2.2, 7.2.2.1]
atpD (BPTD_3245): F0F1 ATP synthase subunit beta [K02112; EC 7.1.2.2, 7.2.2.1]
atpH (BPTD_3242): F0F1 ATP synthase subunit delta [K02113]
atpC (BPTD_3246): F0F1 ATP synthase subunit epsilon [K02114]
atpG (BPTD_3244): F0F1 ATP synthase subunit gamma [K02115]
ctaD (BPTD_3688): cytochrome c oxidase polypeptide I [K02274; EC 7.1.1.9]
BPTD_3689: putative bifunctional protein [K02275; EC 7.1.1.9]
coIII (BPTD_3685): putative cytochrome c oxidase, subunit III [K02276; EC 7.1.1.9]
BPTD_2687: cytochrome ubiquinol oxidase subunit III [K02299]
cyoC (BPTD_2900): cytochrome O ubiquinol oxidase [K02299]
BPTD_2686: cytochrome ubiquinol oxidase subunit IV [K02300]
cyoD (BPTD_2899): cytochrome 0 ubiquinol oxidase [K02300]
rfaC (BPTD_0090): heptosyltransferase [K02841; EC 2.4.99.23]
waaF (BPTD_2281): heptosyltransferase II [K02843; EC 2.4.99.24]
BPTD_2443: hypothetical protein [K02847; EC 2.4.99.26]
ftsI (BPTD_2995): peptidoglycan synthetase precursor [K03587; EC 3.4.16.4]
mtgA (BPTD_0321): monofunctional biosynthetic peptidoglycan transglycosylase [K03814; EC 2.4.99.28]
ndh (BPTD_3441): putative NADH dehydrogenase [K03885; EC 1.6.5.9]
mrcA (BPTD_0901): penicillin-binding protein 1A [K05366; EC 2.4.99.28, 3.4.16.4]
BPTD_3600: penicillin-binding protein 1A [K05366; EC 2.4.99.28, 3.4.16.4]
pbp (BPTD_2710): penicillin-binding protein [K05367; EC 2.4.99.28]
mrdA (BPTD_0372): penicillin-binding protein 2 [K05515; EC 3.4.16.4]
BPTD_0100: putative penicillin-binding protein precursor [K07258; EC 3.4.16.4]
BPTD_1044: D-alanyl-D-alanine carboxypeptidase [K07259; EC 3.4.16.4, 3.4.21.-]
BPTD_1979: putative cytochrome c [K08738]
cyt (BPTD_3006): cytochrome c-552 precursor [K08738]
alcB (BPTD_2415): hydroxyputrescine acyltransferase [K28708; EC 2.3.1.-]

[Modules complete in this genome]
Valine/isoleucine biosynthesis, pyruvate => valine / 2-oxobutanoate => isoleucine (M00019)
Serine biosynthesis, glycerate-3P => serine (M00020)
Shikimate pathway, phosphoenolpyruvate + erythrose-4P => chorismate (M00022)
Tryptophan biosynthesis, chorismate => tryptophan (M00023)
Phenylalanine biosynthesis, chorismate => phenylpyruvate => phenylalanine (M00024)
Tyrosine biosynthesis, chorismate => HPP => tyrosine (M00025)
Histidine biosynthesis, PRPP => histidine (M00026)
Ornithine biosynthesis, glutamate => ornithine (M00028)
De novo purine biosynthesis, PRPP + glutamine => IMP (M00048)
Adenine ribonucleotide biosynthesis, IMP => ADP,ATP (M00049)
Guanine ribonucleotide biosynthesis, IMP => GDP,GTP (M00050)
Pyrimidine ribonucleotide biosynthesis, UMP => UDP/UTP,CDP/CTP (M00052)
Deoxyribonucleotide biosynthesis, ADP/GDP/CDP/UDP => dATP/dGTP/dCTP/dUTP (M00053)
beta-Oxidation, acyl-CoA synthesis (M00086)
CMP-KDO biosynthesis, ribulose-5P => CMP-KDO (M00063)
ADP-LDmanHep biosynthesis, sedoheptulose-7P => ADP-LDmanHep (M00064)
Cytochrome bd ubiquinol oxidase (M00153)
Tyrosine degradation, tyrosine => homogentisate (M00044)
NADH:quinone oxidoreductase, prokaryotes (M00144)
Succinate dehydrogenase, prokaryotes (M00149)
Citrate cycle, first carbon oxidation, oxaloacetate => 2-oxoglutarate (M00010)
Citrate cycle, second carbon oxidation, 2-oxoglutarate => oxaloacetate (M00011)
Glyoxylate cycle (M00012)
Glycolysis, core module involving three-carbon compounds (M00002)
PRPP biosynthesis, ribose-5P => PRPP (M00005)
Ubiquinone biosynthesis, prokaryotes, chorismate (+ polyprenyl-PP) => ubiquinol (M00117)
Pantothenate biosynthesis, valine/L-aspartate => pantothenate (M00119)
Pentose phosphate pathway, non-oxidative phase, fructose-6P => ribose-5P (M00007)
Citrate cycle (TCA cycle, Krebs cycle) (M00009)
Proline biosynthesis, glutamate => proline (M00015)
Lysine biosynthesis, succinyl-DAP pathway, aspartate => lysine (M00016)
Threonine biosynthesis, aspartate => homoserine => threonine (M00018)
Coenzyme A biosynthesis, pantothenate => CoA (M00120)
Heme biosynthesis, plants and bacteria, glutamate => heme (M00121)
Biotin biosynthesis, pimeloyl-ACP/CoA => biotin (M00123)
Cytochrome bc1 complex respiratory unit (M00151)
Cytochrome c oxidase, prokaryotes (M00155)
Glycine cleavage system (M00621)
Cytochrome o ubiquinol oxidase (M00417)
Isoleucine biosynthesis, threonine => 2-oxobutanoate => isoleucine (M00570)
Pimeloyl-ACP biosynthesis, BioC-BioH pathway, malonyl-ACP => pimeloyl-ACP (M00572)
F-type ATPase, prokaryotes and chloroplasts (M00157)
Phosphate acetyltransferase-acetate kinase pathway, acetyl-CoA => acetate (M00579)
Leucine biosynthesis, 2-oxoisovalerate => 2-oxoisocaproate (M00432)
Fatty acid biosynthesis, initiation (M00082)
Fatty acid biosynthesis, elongation (M00083)
CAM (Crassulacean acid metabolism), dark (M00168)
Pyruvate oxidation, pyruvate => acetyl-CoA (M00307)
beta-Oxidation (M00087)
Phosphatidylethanolamine (PE) biosynthesis, PA => PS => PE (M00093)
Arginine biosynthesis, ornithine => arginine (M00844)
Siroheme biosynthesis, glutamyl-tRNA => siroheme (M00846)
Lipoic acid biosynthesis, plants and bacteria, octanoyl-ACP => dihydrolipoyl-E2/H (M00881)
Molybdenum cofactor biosynthesis, GTP => molybdenum cofactor (M00880)
Pyrimidine deoxyribonucleotide biosynthesis, UDP => dTTP (M00938)
Proline degradation, proline => glutamate (M00970)
UDP-GlcNAc biosynthesis, prokaryotes, Fru-6P => UDP-GlcNAc (M00909)
UDP-MurNAc biosynthesis, Fru-6P => UDP-MurNAc (M00995)
UDP-GalNAcA biosynthesis, UDP-GlcNAc => UDP-GalNAcA (M01036)
PreQ1 biosynthesis, GTP => 7-Aminomethyl-7-deazaguanine (M00988)
UDP-ManNAc3NAcA biosynthesis, UDP-GlcNAc => UDP-ManNAc3NAcA (M01035)
UDP-MurNAc biosynthesis, anhMurNAc => UDP-MurNAc (M00996)
Methylcitrate cycle (M00982)

[Related pathways]
Glycolysis / Gluconeogenesis; Citrate cycle (TCA cycle); Pentose phosphate pathway; Pentose and glucuronate interconversions; Fructose and mannose metabolism; Galactose metabolism; Ascorbate and aldarate metabolism; Fatty acid biosynthesis; Fatty acid degradation; Mycolic acid biosynthesis; Ubiquinone and other terpenoid-quinone biosynthesis; Oxidative phosphorylation; Arginine biosynthesis; Purine metabolism; Pyrimidine metabolism; Alanine, aspartate and glutamate metabolism; Glycine, serine and threonine metabolism; Monobactam biosynthesis; Cysteine and methionine metabolism; Valine, leucine and isoleucine degradation; Valine, leucine and isoleucine biosynthesis; Lysine biosynthesis; Lysine degradation; Arginine and proline metabolism; Carbapenem biosynthesis; Histidine metabolism; Tyrosine metabolism; Phenylalanine metabolism; Chlorocyclohexane and chlorobenzene degradation; Benzoate degradation; Fluorobenzoate degradation; Tryptophan metabolism; Phenylalanine, tyrosine and tryptophan biosynthesis; Novobiocin biosynthesis; beta-Alanine metabolism; Taurine and hypotaurine metabolism; Selenocompound metabolism; Cyanoamino acid metabolism; D-Amino acid metabolism; Glutathione metabolism; Starch and sucrose metabolism; Amino sugar and nucleotide sugar metabolism; Streptomycin biosynthesis; Polyketide sugar unit biosynthesis; Lipopolysaccharide biosynthesis; O-Antigen nucleotide sugar biosynthesis; Exopolysaccharide biosynthesis; Peptidoglycan biosynthesis; Teichoic acid biosynthesis; Glycerolipid metabolism; Inositol phosphate metabolism; Glycerophospholipid metabolism; Pyruvate metabolism; Toluene degradation; Polycyclic aromatic hydrocarbon degradation; Chloroalkane and chloroalkene degradation; Naphthalene degradation; Aminobenzoate degradation; Glyoxylate and dicarboxylate metabolism; Nitrotoluene degradation; Propanoate metabolism; Styrene degradation; Butanoate metabolism; C5-Branched dibasic acid metabolism; One carbon pool by folate; Methane metabolism; Carbon fixation by Calvin cycle; Other carbon fixation pathways; Thiamine metabolism; Riboflavin metabolism; Vitamin B6 metabolism; Nicotinate and nicotinamide metabolism; Pantothenate and CoA biosynthesis; Biotin metabolism; Lipoic acid metabolism; Folate biosynthesis; Porphyrin metabolism; Terpenoid backbone biosynthesis; Limonene degradation; Carotenoid biosynthesis; Pinene, camphor and geraniol degradation; Nitrogen metabolism; Sulfur metabolism; Caprolactam degradation; Biosynthesis of various plant secondary metabolites; Biosynthesis of unsaturated fatty acids
